superpathway of branched chain amino acid biosynthesis in an organism or community that the file does not name
Subsystem of creole_kbase (oquinterol/GEMs-Phureja-Creole), a genome-scale metabolic model of an organism or community that the file does not name. It holds 4 reactions.
The model file names no subsystems; reactions are grouped by the subsystem or pathway that their identifiers have in BiGG, VMH, KEGG or MetaCyc, so a group may be only a fragment of its pathway.

reaction | equation | compartment | EC | gene rule | PMID
rxn19027_d0: (R)-2,3-dihydroxy-3-methylbutanoate:NADP+ oxidoreductase (isomerizing) | NADP + 2,3-dihydroxy-isovalerate ⇌ NADPH + H+ + (2S)-2-hydroxy-2-methyl-3-oxobutanoate | d0 | 1.1.1.86 | - | -
rxn19029_d0: 2,3-dihydroxy-3-methylvalerate dehydrogenase (isomerizing) | NADP + 2,3-Dihydroxy-3-methylvalerate ⇌ NADPH + H+ + 2-Aceto-2-hydroxybutanoate | d0 | 1.1.1.86 | - | -
rxn19544_c0: 2,3-dihydroxy-3-methylbutanoate hydro-lyase (3-methyl-2-oxobutanoate-forming) | 2,3-dihydroxy-isovalerate ⇌ H2O + 3-Methyl-2-oxobutanoate | cytosol | 4.2.1.9 | - | -
rxn19544_d0: 2,3-dihydroxy-3-methylbutanoate hydro-lyase (3-methyl-2-oxobutanoate-forming) | 2,3-dihydroxy-isovalerate ⇌ H2O + 3-Methyl-2-oxobutanoate | d0 | 4.2.1.9 | - | -